Purine metabolism in Streptomyces albus DSM 41398
Subsystem of EMBL GEMs Streptomyces albus DSM 41398, a genome-scale metabolic model of Streptomyces albus DSM 41398. It holds 4 reactions and 4 genes.
The model file names no subsystems; reactions are grouped by the subsystem or pathway that their identifiers have in BiGG, VMH, KEGG or MetaCyc, so a group may be only a fragment of its pathway.

- Allantoin [extracellular space] + H+ [extracellular space] ⇌ Allantoin [cytosol] + H+ [cytosol]. Allantoin transport in via proton symport, encoded by WP_052482663.1.
- ATP + Deoxyadenosine → ADP + DAMP + H+ in the cytosol. Deoxyadenosine kinase (EC 2.7.1.76), no gene assigned.
- ATP + Deoxyguanosine → ADP + DGMP + H+ in the cytosol. Deoxyguanosine kinase (EC 2.7.1.113, 2.7.1.145, 2.7.1.74), no gene assigned.
- ATP + IDP → ADP + ITP in the cytosol. Nucleoside diphosphate kinase  ATPIDP (EC 2.7.4.6), encoded by WP_040245947.1 or WP_040253625.1 or WP_040255564.1.